A KEGG organism pathway
Organism: Amycolatopsis sp. EV170708-02-1 (Prokaryotes > Bacteria > Actinomycetota > Amycolatopsis)
The steps and any description are KEGG's general ones. This genome's genes are matched to them by orthology.

[Reaction sequence 1 (genes listed for only part of it)]
(1) Acetyl-CoA + Oxaloacetate <=> Citrate. Citrate + CoA <=> Acetyl-CoA + H2O + Oxaloacetate (R00351, EC 2.3.3.1). Catalysed by citrate synthase: MJQ72_13490, MJQ72_13665.
(2) Citrate <=> cis-Aconitate. Citrate <=> cis-Aconitate + H2O (R01325, EC 4.2.1.3). Catalysed by aconitate hydratase A / 2-methylisocitrate dehydratase: acnA (MJQ72_09500).
(3) cis-Aconitate <=> Isocitrate. Isocitrate <=> cis-Aconitate + H2O (R01900, EC 4.2.1.3). Catalysed by aconitate hydratase A / 2-methylisocitrate dehydratase: acnA.
(4) Isocitrate => Glyoxylate. Isocitrate <=> Succinate + Glyoxylate (R00479, EC 4.1.3.1). Catalysed by isocitrate/methylisocitrate lyase: aceA (MJQ72_18115).
(5) Acetyl-CoA + Glyoxylate => (S)-Malate. (S)-Malate + CoA <=> Acetyl-CoA + H2O + Glyoxylate (R00472, EC 2.3.3.9). Catalysed by malate synthase: aceB (MJQ72_18120), aceB (MJQ72_29150). Alternatively: L-Malyl-CoA <=> Acetyl-CoA + Glyoxylate (R00473, EC 4.1.3.24). Catalysed by malyl-CoA/(S)-citramalyl-CoA lyase: MJQ72_41465. Then: L-Malyl-CoA + H2O <=> (S)-Malate + CoA (R10612). No gene is listed for this reaction.
(6) (S)-Malate <=> Oxaloacetate. (S)-Malate + NAD+ <=> Oxaloacetate + NADH + H+ (R00342, EC 1.1.1.37). Catalysed by malate dehydrogenase: MJQ72_07645.

[Reaction sequence 2]
(1) Propanoyl-CoA => (S)-Methylmalonyl-CoA. ATP + Propanoyl-CoA + HCO3- <=> ADP + Orthophosphate + (S)-Methylmalonyl-CoA (R01859, EC 6.4.1.3). Catalysed by propionyl-CoA carboxylase beta subunit: MJQ72_11300; acetyl-CoA/propionyl-CoA/long-chain acyl-CoA carboxylase, biotin carboxylase, biotin carboxyl carrier protein: MJQ72_36885; propionyl-CoA/long-chain acyl-CoA carboxylase carboxyl transferase subunit: MJQ72_36825; acyl-CoA carboxylase epsilon subunit: MJQ72_36830.
(2) (S)-Methylmalonyl-CoA => (R)-Methylmalonyl-CoA. (R)-Methylmalonyl-CoA <=> (S)-Methylmalonyl-CoA (R02765, EC 5.1.99.1). Catalysed by methylmalonyl-CoA/ethylmalonyl-CoA epimerase: mce (MJQ72_17740).
(3) (R)-Methylmalonyl-CoA <=> Succinyl-CoA (R00833, EC 5.4.99.2). Catalysed by methylmalonyl-CoA mutase: scpA (MJQ72_36975), MJQ72_36980.

[Reaction sequence 3 (genes listed for only part of it)]
(1) D-Ribulose 1,5-bisphosphate => 2-Phosphoglycolate + 3-Phospho-D-glycerate. Reaction R03140. No gene is listed for this step.
(2) 2-Phosphoglycolate => Glycolate. 2-Phosphoglycolate + H2O <=> Glycolate + Orthophosphate (R01334, EC 3.1.3.18). Catalysed by phosphoglycolate phosphatase: MJQ72_13205.
(3) Glycolate + Oxygen <=> Glyoxylate + Hydrogen peroxide (R00475, EC 1.1.3.15). Catalysed by glycolate dehydrogenase FAD-linked subunit: MJQ72_16055, MJQ72_33335, MJQ72_43165.
(4) Hydrogen peroxide => Oxygen. 2 Hydrogen peroxide <=> Oxygen + 2 H2O (R00009, EC 1.11.1.6). Catalysed by catalase: MJQ72_44265.
(5) From the product of step 3: Glyoxylate + L-Glutamate => 2-Oxoglutarate + Glycine. Glycine + 2-Oxoglutarate <=> Glyoxylate + L-Glutamate (R00372, EC 2.6.1.44, 2.6.1.-). Catalysed by alanine-glyoxylate transaminase / serine-glyoxylate transaminase / serine-pyruvate transaminase: MJQ72_11265; 2-aminoadipate transaminase: MJQ72_10680, MJQ72_19575, MJQ72_41915.
* Alternative to step 5: Glyoxylate => Glycine. L-Alanine + Glyoxylate <=> Pyruvate + Glycine (R00369, EC 2.6.1.44, 2.6.1.-). Catalysed by alanine-glyoxylate transaminase / serine-glyoxylate transaminase / serine-pyruvate transaminase: MJQ72_11265; 2-aminoadipate transaminase: MJQ72_10680, MJQ72_19575, MJQ72_41915.
(6) Glycine => L-Serine. 5,10-Methylenetetrahydrofolate + Glycine + H2O <=> Tetrahydrofolate + L-Serine (R00945, EC 2.1.2.1). Catalysed by glycine hydroxymethyltransferase: MJQ72_11855, MJQ72_29645.
(7) L-Serine + Glyoxylate <=> Hydroxypyruvate + Glycine (R00588, EC 2.6.1.45). Catalysed by alanine-glyoxylate transaminase / serine-glyoxylate transaminase / serine-pyruvate transaminase: MJQ72_11265.
(8) Hydroxypyruvate => D-Glycerate. D-Glycerate + NAD+ <=> Hydroxypyruvate + NADH + H+ (R01388, EC 1.1.1.26). Catalysed by glyoxylate reductase: MJQ72_29485.
(9) D-Glycerate => 3-Phospho-D-glycerate. Reaction R01514. No gene is listed for this step.
(10) From the product of step 7: Glycine => Ammonia. Glycine + Tetrahydrofolate + NAD+ <=> 5,10-Methylenetetrahydrofolate + Ammonia + CO2 + NADH + H+ (R01221, EC 1.4.1.27). Catalysed by glycine cleavage system P protein (glycine dehydrogenase): gcvP (MJQ72_09650), gcvP (MJQ72_29660); dihydrolipoyl dehydrogenase: lpdA (MJQ72_28060), lpdA (MJQ72_32140); glycine cleavage system T protein (aminomethyltransferase): gcvT (MJQ72_29655); glycine cleavage system H protein: gcvH (MJQ72_09680), gcvH (MJQ72_29650).

[Reaction sequence 4 (genes listed for only part of it)]
(1) Oxaloacetate + Acetyl-CoA <=> Citrate. Reaction R00351 (MJQ72_13490, MJQ72_13665), as in step 1 of reaction sequence 1.
(2) Citrate <=> cis-Aconitate. Reaction R01325 (acnA), as in step 2 of reaction sequence 1.
(3) cis-Aconitate <=> Isocitrate. Reaction R01900 (acnA), as in step 3 of reaction sequence 1.
(4) Isocitrate => Oxalosuccinate. Isocitrate + NADP+ <=> Oxalosuccinate + NADPH + H+ (R01899, EC 1.1.1.42). Catalysed by isocitrate dehydrogenase: MJQ72_37340.
(5) Oxalosuccinate => 2-Oxoglutarate. Oxalosuccinate <=> 2-Oxoglutarate + CO2 (R00268, EC 1.1.1.42). Catalysed by isocitrate dehydrogenase: MJQ72_37340.
(6) 2-Oxoglutarate => L-Glutamate. L-Glutamate + NADP+ + H2O <=> 2-Oxoglutarate + Ammonia + NADPH + H+ (R00248, EC 1.4.1.3). Catalysed by glutamate dehydrogenase (NAD(P)+): MJQ72_09575.
(7) L-Glutamate => L-threo-3-Methylaspartate. L-threo-3-Methylaspartate <=> L-Glutamate (R00262, EC 5.4.99.1). Catalysed by methylaspartate mutase sigma subunit: MJQ72_01495; methylaspartate mutase epsilon subunit: MJQ72_01490.
(8) L-threo-3-Methylaspartate => Mesaconate. Reaction R03696. No gene is listed for this step.
(9) Mesaconate => 2-Methylfumaryl-CoA. Reaction R10904. No gene is listed for this step.
(10) 2-Methylfumaryl-CoA => L-erythro-3-Methylmalyl-CoA. Reaction R05076. No gene is listed for this step.
(11) L-erythro-3-Methylmalyl-CoA => Glyoxylate. Propanoyl-CoA + Glyoxylate <=> L-erythro-3-Methylmalyl-CoA (R00934, EC 4.1.3.24). Catalysed by malyl-CoA/(S)-citramalyl-CoA lyase: MJQ72_41465.
(12) Glyoxylate + Acetyl-CoA <=> L-Malyl-CoA. Reaction R00473 (MJQ72_41465), as in step 5 of reaction sequence 1.
(13) L-Malyl-CoA => (S)-Malate. Reaction R10612. No gene is listed for this step.
(14) (S)-Malate <=> Oxaloacetate. Reaction R00342 (MJQ72_07645), as in step 6 of reaction sequence 1.

[Further reactions]
* Acetyl-CoA => Acetoacetyl-CoA. 2 Acetyl-CoA <=> CoA + Acetoacetyl-CoA (R00238, EC 2.3.1.9). Catalysed by acetyl-CoA C-acetyltransferase: MJQ72_04130, MJQ72_14970, MJQ72_16000, MJQ72_17745, MJQ72_42620.
* (2S)-Ethylmalonyl-CoA <=> (2R)-Ethylmalonyl-CoA (R09979, EC 5.1.99.1). Catalysed by methylmalonyl-CoA/ethylmalonyl-CoA epimerase: mce.
* (2R)-Ethylmalonyl-CoA <=> (2S)-Methylsuccinyl-CoA (R09292, EC 5.4.99.63). Catalysed by ethylmalonyl-CoA mutase: MJQ72_16915.
* Glyoxylate => 2-Hydroxy-3-oxopropanoate. 2 Glyoxylate <=> 2-Hydroxy-3-oxopropanoate + CO2 (R00013, EC 4.1.1.47). Catalysed by tartronate-semialdehyde synthase: gcl (MJQ72_06195).
* Formyl-CoA => Oxalyl-CoA + Formate. Formyl-CoA + Oxalate <=> Formate + Oxalyl-CoA (R07290, EC 2.8.3.16). Catalysed by formyl-CoA transferase: frc (MJQ72_06130).
* 2-Oxoglutarate + Glyoxylate => 2-Hydroxy-3-oxoadipate. 2-Hydroxy-3-oxoadipate + CO2 <=> 2-Oxoglutarate + Glyoxylate (R00474, EC 2.2.1.5). Catalysed by multifunctional 2-oxoglutarate metabolism enzyme: MJQ72_15820.
* Glycolate => Glyoxylate. Glycolate + Acceptor <=> Glyoxylate + Reduced acceptor (R00476, EC 1.1.99.14). Catalysed by glycolate dehydrogenase FAD-linked subunit: MJQ72_16055, MJQ72_33335, MJQ72_43165.
* Glycolate <=> Glyoxylate. Glycolate + NAD+ <=> Glyoxylate + NADH + H+ (R00717, EC 1.1.1.26). Catalysed by glyoxylate reductase: MJQ72_29485.
* L-Glutamate => L-Glutamine. ATP + L-Glutamate + Ammonia <=> ADP + Orthophosphate + L-Glutamine (R00253, EC 6.3.1.2). Catalysed by glutamine synthetase: MJQ72_29685, glnA (MJQ72_35290).
* Hydroxypyruvate <=> 2-Hydroxy-3-oxopropanoate (R01394, EC 5.3.1.22). Catalysed by hydroxypyruvate isomerase: MJQ72_06185.
* D-Glycerate <=> 2-Hydroxy-3-oxopropanoate. D-Glycerate + NAD+ <=> 2-Hydroxy-3-oxopropanoate + NADH + H+ (R01745, EC 1.1.1.60). Catalysed by 2-hydroxy-3-oxopropionate reductase: MJQ72_06190.
* D-Glycerate <=> 2-Hydroxy-3-oxopropanoate. D-Glycerate + NADP+ <=> 2-Hydroxy-3-oxopropanoate + NADPH + H+ (R01747, EC 1.1.1.60). Catalysed by 2-hydroxy-3-oxopropionate reductase: MJQ72_06190.
* D-Glycerate => 2-Phospho-D-glycerate. D-Glycerate + ATP <=> 2-Phospho-D-glycerate + ADP (R08572, EC 2.7.1.165). Catalysed by glycerate 2-kinase: MJQ72_29490, MJQ72_32730.
* Acetate => Acetyl-CoA. ATP + Acetate + CoA <=> AMP + Diphosphate + Acetyl-CoA (R00235, EC 6.2.1.1). Catalysed by acetyl-CoA synthetase: MJQ72_06395, MJQ72_09735, acs (MJQ72_44495).
* 4-Hydroxy-2-oxoglutarate <=> Pyruvate + Glyoxylate (R00470, EC 4.1.3.42). Catalysed by 2-dehydro-3-deoxyphosphogluconate aldolase / (4S)-4-hydroxy-2-oxoglutarate aldolase: eda (MJQ72_05220), MJQ72_17145.
* N-Formylderivatives => Formate. 10-Formyltetrahydrofolate + H2O <=> Formate + Tetrahydrofolate (R00944, EC 3.5.1.10). Catalysed by formyltetrahydrofolate deformylase: purU (MJQ72_39405).
* meso-Tartaric acid <=> 2-Hydroxy-3-oxosuccinate. meso-Tartaric acid + NAD+ <=> 2-Hydroxy-3-oxosuccinate + NADH + H+ (R02545, EC 1.1.1.93). Catalysed by tartrate dehydrogenase/decarboxylase / D-malate dehydrogenase: MJQ72_16100.
* (R,R)-Tartaric acid <=> 2-Hydroxy-3-oxosuccinate. (R,R)-Tartaric acid + NAD+ <=> 2-Hydroxy-3-oxosuccinate + NADH + H+ (R06180, EC 1.1.1.93). Catalysed by tartrate dehydrogenase/decarboxylase / D-malate dehydrogenase: MJQ72_16100.

The pathway described above: Glyoxylate and dicarboxylate metabolism - Amycolatopsis sp. EV170708-02-1
KEGG pathway amye00630
Class: Metabolism > Carbohydrate metabolism

[Modules complete in this genome]
* Glyoxylate cycle (M00012)
* Propanoyl-CoA metabolism, propanoyl-CoA => succinyl-CoA (M00741)
* Glycine cleavage system (M00621)
